Purine catabolism in Staphylococcus aureus subsp aureus E1410
Subsystem of AGORA2 Staphylococcus aureus subsp aureus E1410, a genome-scale metabolic model of Staphylococcus aureus subsp aureus E1410, version 2.01. It holds 10 reactions and 8 genes.

reaction | equation | compartment | EC | gene rule | PMID
5aizc decarboxylase | 5-amino-1-(5-phospho-D-ribosyl)imidazole-4-carboxylate + H+ → 5-amino-1-(5-phospho-D-ribosyl)imidazole + CO2 | cytosol | 4.1.1.21 | (SADG_RS11935 and SADG_RS11940) or SADG_RS11940 or SADG_RS11935 | -
adenosine hydrolase | Adenosine + H2O → Adenine + D-ribose | cytosol | 3.2.2.8 | SADG_RS08065 | -
Purine-Nucleoside Phosphorylase (Deoxyadenosine) | 2-deoxyadenosine + phosphate ⇌ 2-Deoxy-D-ribose 1-phosphate + Adenine | cytosol | 2.4.2.1 | SADG_RS17610 or SADG_RS07585 | -
Purine-Nucleoside Phosphorylase (Deoxyguanosine) | Deoxyguanosine + phosphate ⇌ 2-Deoxy-D-ribose 1-phosphate + Guanine | cytosol | 2.4.2.1, 2.4.2.4 | SADG_RS07585 or SADG_RS17610 | -
Purine-Nucleoside Phosphorylase (Deoxyinosine) | Deoxyinosine + phosphate ⇌ 2-Deoxy-D-ribose 1-phosphate + Hypoxanthine | cytosol | 2.4.2.1, 2.4.2.4 | SADG_RS17610 or SADG_RS07585 | -
Purine-Nucleoside Phosphorylase (Inosine) | Inosine + phosphate ⇌ Hypoxanthine + alpha-D-Ribose 1-phosphate | cytosol | 2.4.2.1, 2.4.2.15 | SADG_RS17610 or SADG_RS07585 | -
Purine-Nucleoside Phosphorylase (Guanosine) | Guanosine + phosphate ⇌ Guanine + alpha-D-Ribose 1-phosphate | cytosol | 2.4.2.1, 2.4.2.15 | SADG_RS17610 or SADG_RS07585 | -
5-Nucleotidase (IMP) | H2O + IMP → Inosine + phosphate | cytosol | 3.1.3.5, 3.1.3.99 | SADG_RS07310 | -
xanthine phosphoribosyltransferase | 5-Phospho-alpha-D-ribose 1-diphosphate + Xanthine → Diphosphate + Xanthosine 5-phosphate | cytosol | 2.4.2.22, 2.4.2.8 | 585153.3.377.peg | -
Xanthine phosphoribosyltransferase, reversible | Diphosphate + Xanthosine 5-phosphate ⇌ 5-Phospho-alpha-D-ribose 1-diphosphate + Xanthine | cytosol | 2.4.2.22, 2.4.2.8 | SADG_RS09065 | -

Genes: SADG_RS11935, SADG_RS11940, SADG_RS08065, SADG_RS07310, SADG_RS17610, SADG_RS07585, 585153.3.377.peg, SADG_RS09065